# De Novo Triacylglycerol Biosynthesis TG(20:0/22:5(4Z,7Z,10Z,13Z,16Z)/18:3(6Z,9Z,12Z)) (PW170892)

Organism: Rattus norvegicus
Category: Metabolic
Propagated by homology from PW020204

## Summary
A triglyceride (TG, triacylglycerol, TAG, or triacylglyceride) is an ester derived from glycerol and three fatty acids. Triglycerides are the main constituents of body fat in humans and other animals, as well as vegetable fat. They are also present in the blood to enable the bidirectional transference of adipose fat and blood glucose from the liver, and are a major component of human skin oils. (Wikipedia) De novo biosynthesis of triglycerides is also known as the phosphatidic acid pathway, and it is mainly associated with the liver and adipose tissue. All membrane-localized enzymes are coloured dark green in the image. First, dihydroxyacetone phosphate (or glycerone phosphate) from glycolysis is used by the cytosolic enzyme glycerol-3-phosphate dehydrogenase [NAD(+)] to synthesize sn-glycerol 3-phosphate. Second, the mitochondrial outer membrane enzyme glycerol-3-phosphate acyltransferase esterifies an acyl-group to the sn-1 position of sn-glycerol 3-phosphate to form 1-acyl-sn-glycerol 3-phosphate (lysophosphatidic acid or LPA). The next three steps are localized to the endoplasmic reticulum membrane. The enzyme 1-acyl-sn-glycerol-3-phosphate acyltransferase converts LPA into phosphatidic acid (1,2-diacyl-sn-glycerol 3-phosphate) by esterifying an acyl-group to the sn-2 position of the glycerol backbone. Next, magnesium-dependent phosphatidate phosphatase catalyzes the conversion of phosphatidic acid into diacylglycerol. Last, the enzyme diacylglycerol O-acyltransferase synthesizes triacylglycerol from diacylglycerol and a fatty acyl-CoA.

## Reactions among these elements
1. Dihydroxyacetone phosphate + NADH => Glycerol 3-phosphate + NAD; catalyst: Glycerol-3-phosphate dehydrogenase [NAD(+)], cytoplasmic
2. Eicosanoyl-CoA + Glycerol 3-phosphate => Coenzyme A + LysoPA(20:0/0:0); catalyst: Glycerol-3-phosphate acyltransferase (Gpat2)
3. LysoPA(20:0/0:0) + Osbondoyl-CoA => Coenzyme A + PA(20:0/22:5(4Z,7Z,10Z,13Z,16Z)); catalyst: 1-Acyl-sn-glycerol-3-phosphate acyltransferase
4. PA(20:0/22:5(4Z,7Z,10Z,13Z,16Z)) + Water => DG(20:0/22:5(4Z,7Z,10Z,13Z,16Z)/0:0) + Phosphate; catalyst: Phosphatidate phosphatase
5. DG(20:0/22:5(4Z,7Z,10Z,13Z,16Z)/0:0) + γ-Linolenoyl-CoA => TG(20:0/22:5(4Z,7Z,10Z,13Z,16Z)/18:3(6Z,9Z,12Z)) + Coenzyme A; catalyst: Diacylglycerol O-acyltransferase

## Proteins
Glycerol-3-phosphate dehydrogenase [NAD(+)], cytoplasmic (Gpd1, Q5I0F4)

## Metabolites
Coenzyme A; DG(20:0/22:5(4Z,7Z,10Z,13Z,16Z)/0:0); Dihydroxyacetone phosphate; Eicosanoyl-CoA; Glycerol 3-phosphate; Hydrogen Ion; LysoPA(20:0/0:0); NAD; NADH; Osbondoyl-CoA; PA(20:0/22:5(4Z,7Z,10Z,13Z,16Z)); Phosphate; TG(20:0/22:5(4Z,7Z,10Z,13Z,16Z)/18:3(6Z,9Z,12Z)); Water; γ-Linolenoyl-CoA